Starch and sucrose metabolism in Fusobacterium necrophorum subsp. funduliforme
Subsystem of 143387.63 (emmamglass/Bacterial_Pathogens_GENRE_Database), a genome-scale metabolic model of Fusobacterium necrophorum subsp. funduliforme. It holds 9 reactions and 13 genes.
The model file names no subsystems; reactions are grouped by the subsystem or pathway that their identifiers have in BiGG, VMH, KEGG or MetaCyc, so a group may be only a fragment of its pathway.
The model names genes by KEGG entries, such as fnf:BSQ88_06325. These are probably homologs, not this organism's own genes.

1. R06212 (rxn15604_c), EC 2.7.1.69
   Sucrose + Protein N-pros-phosphohistidine <=> 6-Phosphosucrose + Protein histidine  (cytosol)
   Genes: fnf:BSQ88_06325

2. Protein-N(pai)-phosphohistidine:sugar N(pai)-phosphotransferase (rxn15449_c), EC 2.7.1.69
   Maltose + Protein N-pros-phosphohistidine <=> maltose-6-phosphate + Protein histidine  (cytosol)
   Genes: fnf:BSQ88_05640 or fnf:BSQ88_05180

3. rxn11965 (rxn11965_c), EC 2.7.1.69
   TRHL + Protein N-pros-phosphohistidine <=> Trehalose 6-phosphate + Protein histidine  (cytosol)
   Genes: fnf:BSQ88_05180

4. Adenosine Diphosphate Glucose Pyrophosphorylase (rxn19776_c), EC 2.7.7.27
   Glucose-1-phosphate + ATP => ADPglucose + PPi  (cytosol)
   Genes: fnf:BSQ88_04295 or fnf:BSQ88_04290

5. D-xylose xylohydrolase (rxn15194_c), EC 3.2.1.37
   H2O => beta-D-Xylose  (cytosol)
   Genes: roc:HF520_00670 or hol:HORIV_58920

6. Glycoside Hydrolase Family 77 Protein, Located In Cytosol (rxn34307_c), EC 2.4.1.25
   Maltose <=> D-Glucose + Amylose  (cytosol)
   Genes: fnf:BSQ88_05650

7. 1,4-alpha-D-Glucan:orthophosphate alpha-D-glucosyltransferase (rxn31426_c), EC 2.4.1.1
   Amylose + Glucose-1-phosphate <=> Starch + Phosphate  (cytosol)
   Genes: let:O77CONTIG1_04657 or fnf:BSQ88_04280 or fnf:BSQ88_05650

8. R09995 (rxn16841_c)
   H2O + Starch <=> TRHL  (cytosol)
   Genes: fnf:BSQ88_04330

9. UDP-glucose:glycogen 4-alpha-D-glucosyltransferase (rxn05800_c), EC 2.4.1.11, 2.4.1.12, 2.4.1.168
   UDP => UDP-glucose  (cytosol)
   Genes: kbs:EPA93_21265 or slac:SKTS_32390